One subsystem of halo_metacyc_kegg (Halo-GEM), a genome-scale metabolic model of an organism that the file does not name: 3 reactions and 2 genes.

1. ribulose-phosphate 3-epimerase;ribulose phosphate 3-epimerase;pentose-5-phosphate 3-epimerase, EC 5.1.3.1
   D-ribulose 5-phosphate <-> D-xylulose 5-phosphate  (system)
   Genes: TD01GL001222

2. sedoheptulose-7-phosphate:D-glyceraldehyde-3-phosphate glycoaldehyde transferase;transketolase, EC 2.2.1.1
   Sedoheptulose7-phosphate + D-glyceraldehyde 3-phosphate <-> ribose-5-phosphate + D-xylulose 5-phosphate  (system)
   Genes: TD01GL000053

3. D-fructose 6-phosphate:D-glyceraldehyde-3-phosphate glycolaldehydetransferase;transketolase, EC 2.2.1.1
   D-erythrose 4-phosphate + D-xylulose 5-phosphate <-> beta-D-fructofuranose 6-phosphate + D-glyceraldehyde 3-phosphate  (system)
   Genes: TD01GL000053

Genes: TD01GL000053, TD01GL001222

Subsystem: pentose phosphate pathway (partial)